One subsystem of filtered-Reactions.tbl (DriesClose/Validation-PaRMMoSaHN), a genome-scale metabolic model of an organism or community that the file does not name: 3 reactions and 1 gene.

- 2 H2O2 -> 2 H2O + O2 in the cytosol. hydrogen-peroxide:hydrogen-peroxide oxidoreductase (EC 1.11.1.6, 1.11.1.21), encoded by EGBHEG_20080.
- H2O2 + Methanol -> 2 H2O + Formaldehyde in the cytosol. methanol:hydrogen-peroxide oxidoreductase (EC 1.11.1.6, 1.11.1.21), encoded by EGBHEG_20080.
- 4 O2 + 2 3-Hydroxyanthranilate -> 2 H+ + 2 H2O2 + 2 O2- + Cinnavalininate in the cytosol. Hydorogen-peroxide:hydrogen-peroxide oxidoreductase (EC 1.11.1.6, 1.11.1.21), encoded by EGBHEG_20080.

Subsystem: methanol oxidation to formaldehyde IV